One subsystem of Lactobacillus taiwanensis strain 601c (Tjmoutinho/Lactobacillus), a genome-scale metabolic model of Lactobacillus taiwanensis: 4 reactions and 3 genes.
The model file names no subsystems; reactions are grouped by the subsystem or pathway that their identifiers have in BiGG, VMH, KEGG or MetaCyc, so a group may be only a fragment of its pathway.

- Palmitoyl-CoA + Retinol <-> CoA + Retinol palmitate in the cytosol. Palmitoyl-CoA:retinol O-acyltransferase (EC 2.3.1.76), encoded by 508451_._8_._peg_._445.
- Retinol + Acyl-CoA <-> CoA + H+ + Retinyl ester in the cytosol. Acyl-CoA:retinol O-acyltransferase (EC 2.3.1.76), encoded by 508451_._8_._peg_._445.
- NAD + Retinol <-> NADH + H+ + Retinal in the cytosol. Retinol:NAD+ oxidoreductase (EC 1.1.1.1, 1.1.1.105), encoded by 508451_._8_._peg_._120 or 508451_._8_._peg_._2045.
- Palmitoyl-CoA + 11-cis-Retinol <-> CoA + 11-cis-Retinyl palmitate in the cytosol. Palmitoyl-CoA:retinol O-acyltransferase (EC 2.3.1.76), encoded by 508451_._8_._peg_._445.

Subsystem: Retinol metabolism